Path2Models BMID000000142214: Pyrimidine metabolism
Organism: Vibrio cholerae serotype O1 (strain ATCC 39541 / Ogawa 395 / O395)
76 reactions and 78 genes.
The model assigns no subsystems; reactions are grouped by the KEGG pathway of their KEGG reaction, so a group may be only a fragment of its pathway. Arrows are two-way because the pipeline did not curate directions.

1. ATP:UMP phosphotransferase, EC 2.7.4.14, 2.7.4.22, 2.7.4.25, 2.7.4.4
   UDP + ADP <-> ATP + UMP(2-)  (intracellular)
   Genes: VC395_2374 or VC395_2031 or MetaCyc_GI4W_1917_MONOMER or MetaCyc_GI4W_1593_MONOMER

2. UMP:diphosphate phospho-alpha-D-ribosyltransferase, EC 2.4.2.9
   uracil + 5-phosphoribosyl diphosphate <-> diphosphate(3-) + UMP(2-)  (intracellular)
   Genes: VC395_2341 or MetaCyc_GI4W_1886_MONOMER

3. Orotidine-5'-phosphate:diphosphate phospho-alpha-D-ribosyl-transferase, EC 2.4.2.10
   orotate + 5-phosphoribosyl diphosphate <-> diphosphate(3-) + orotidine 5'-phosphate(3-)  (intracellular)
   Genes: VC395_0243 or MetaCyc_GI4W_2613_MONOMER

4. orotidine-5'-phosphate carboxy-lyase (UMP-forming), EC 4.1.1.23
   H(+) + orotidine 5'-phosphate(3-) <-> CO(2) + UMP(2-)  (intracellular)
   Genes: VC395_2026 or MetaCyc_GI4W_1588_MONOMER

5. ATP:uridine 5'-phosphotransferase, EC 2.7.1.48
   H(+) + ADP + UMP(2-) <-> uridine + ATP  (intracellular)
   Genes: VC395_1052 or MetaCyc_GI4W_650_MONOMER

6. UTP:uridine 5'-phosphotransferase, EC 2.7.1.48
   2 H(+) + UDP + UMP(2-) <-> UTP (3-) + uridine  (intracellular)
   Genes: VC395_1052

7. GTP:uridine 5'-phosphotransferase, EC 2.7.1.48
   H(+) + uridine + GTP <-> H(+) + GDP(2-) + UMP(2-)  (intracellular)
   Genes: VC395_1052 or MetaCyc_GI4W_650_MONOMER

8. GTP:cytidine 5'-phosphotransferase, EC 2.7.1.-, 2.7.1.48
   H(+) + cytidine + GTP <-> H(+) + GDP(2-) + CMP  (intracellular)
   Genes: VC395_1052

9. ITP:uridine 5'-phosphotransferase, EC 2.7.1.48
   2 H(+) + UMP(2-) + IDP <-> uridine + ITP(3-)  (intracellular)
   Genes: VC395_1052

10. ITP:cytidine 5'-phosphotransferase, EC 2.7.1.48
   2 H(+) + CMP + IDP <-> cytidine + ITP(3-)  (intracellular)
   Genes: VC395_1052

11. ATP:cytidine 5'-phosphotransferase, EC 2.7.1.-, 2.7.1.48, 2.7.1.76
   H(+) + CMP + ADP <-> ATP + cytidine  (intracellular)
   Genes: VC395_1052

12. UTP:cytidine 5'-phosphotransferase, EC 2.7.1.48
   2 H(+) + UDP + CMP <-> UTP (3-) + cytidine  (intracellular)
   Genes: VC395_1052

13. dATP:cytidine 5'-phosphotransferase, EC 2.7.1.48
   H(+) + CMP + dADP <-> dATP + cytidine  (intracellular)
   Genes: VC395_1052

14. dGTP:cytidine 5'-phosphotransferase, EC 2.7.1.48
   2 H(+) + CMP + dGDP <-> cytidine + dGTP(3-)  (intracellular)
   Genes: VC395_1052

15. dTTP:cytidine 5'-phosphotransferase, EC 2.7.1.48
   2 H(+) + dTDP + CMP <-> cytidine + dTTP(3-)  (intracellular)
   Genes: VC395_1052

16. dCTP:cytidine 5'-phosphotransferase, EC 2.7.1.48
   2 H(+) + CMP + dCDP <-> cytidine + dCTP(3-)  (intracellular)
   Genes: VC395_1052

17. dUTP:cytidine 5'-phosphotransferase, EC 2.7.1.48
   2 H(+) + CMP + dUDP <-> cytidine + dUTP(3-)  (intracellular)
   Genes: VC395_1052

18. Cytidine-5'-monophosphate phosphohydrolase, EC 3.1.3.1, 3.1.3.2, 3.1.3.5
   H2O + CMP <-> cytidine + phosphate  (intracellular)
   Genes: VC395_0548 or VC395_2093 or VC395_2288 or VC395_A0779

19. Cytidine aminohydrolase, EC 3.5.4.5
   H(+) + H2O + cytidine <-> NH4(+) + uridine  (intracellular)
   Genes: VC395_1350 or MetaCyc_GI4W_942_MONOMER

20. UTP:ammonia ligase (ADP-forming), EC 6.3.4.2
   2 H(+) + CTP(3-) + ADP + phosphate <-> UTP (3-) + NH4(+) + ATP  (intracellular)
   Genes: VC395_2563

21. dCMP aminohydrolase, EC 3.5.4.12, 3.5.4.14
   H(+) + H2O + dCMP(2-) <-> NH4(+) + dUMP  (intracellular)
   Genes: VC395_A0864 or MetaCyc_GI4W_3260_MONOMER

22. ATP:dUMP phosphotransferase, EC 2.7.4.14, 2.7.4.22, 2.7.4.25, 2.7.4.4, 2.7.4.9, 2.7.4.-
   dUDP + ADP <-> dUMP + ATP  (intracellular)
   Genes: VC395_2131

23. ATP:deoxyuridine 5'-phosphotransferase, EC 2.7.1.21, 2.7.1.76
   H(+) + dUMP + ADP <-> ATP + 2'-deoxyuridine  (intracellular)
   Genes: VC395_1233 or MetaCyc_GI4W_830_MONOMER

24. Deoxycytidine aminohydrolase, EC 3.5.4.14, 3.5.4.5
   H(+) + H2O + 2'-deoxycytidine <-> NH4(+) + 2'-deoxyuridine  (intracellular)
   Genes: VC395_1350 or MetaCyc_GI4W_942_MONOMER

25. deoxyuridine:orthophosphate 2-deoxy-D-ribosyltransferase, EC 2.4.2.1, 2.4.2.2, 2.4.2.23, 2.4.2.4
   2'-deoxyuridine + phosphate <-> uracil + 2-deoxy-alpha-D-ribose 1-phosphate(2-)  (intracellular)
   Genes: VC395_2462 or VC395_A0047 or VC395_2464 or MetaCyc_GI4W_1996_MONOMER

26. thymidine:phosphate deoxy-alpha-D-ribosyltransferase, EC 2.4.2.2, 2.4.2.4
   thymidine + phosphate <-> thymine + 2-deoxy-alpha-D-ribose 1-phosphate(2-)  (intracellular)
   Genes: VC395_2464 or MetaCyc_GI4W_1996_MONOMER

27. Uridine:phosphate alpha-D-ribosyltransferase, EC 2.4.2.2, 2.4.2.3
   uridine + phosphate <-> uracil + alpha-D-ribose 1-phosphate(2-)  (intracellular)
   Genes: VC395_1048 or VC395_A0127 or MetaCyc_GI4W_646_MONOMER or MetaCyc_GI4W_2869_MONOMER

28. Cytosine aminohydrolase, EC 3.5.4.1
   H(+) + H2O + cytosine <-> NH4(+) + uracil  (intracellular)

29. dCTP aminohydrolase, EC 3.5.4.13, 3.5.4.14
   H(+) + H2O + dCTP(3-) <-> NH4(+) + dUTP(3-)  (intracellular)

30. dUTP:uridine 5'-phosphotransferase, EC 2.7.1.48
   2 H(+) + dUDP + UMP(2-) <-> uridine + dUTP(3-)  (intracellular)
   Genes: VC395_1052

31. 2'-Deoxyuridine 5'-triphosphate:oxydized-thioredoxin 2'-oxidoreductase, EC 1.17.4.2
   thioredoxin disulfide + H2O + dUTP(3-) <-> UTP (3-) + thioredoxin  (intracellular)
   Genes: VC395_A0812

32. 2'-Deoxyuridine 5'-diphosphate:oxidized-thioredoxin 2'-oxidoreductase, EC 1.17.4.1
   thioredoxin + UDP <-> thioredoxin disulfide + H2O + dUDP  (intracellular)
   Genes: VC395_1374 or VC395_1375 or MetaCyc_GI4W_964_MONOMER or MetaCyc_GI4W_965_MONOMER

33. ATP:dUDP phosphotransferase, EC 2.7.4.6
   H(+) + ATP + dUDP <-> dUTP(3-) + ADP  (intracellular)
   Genes: VC395_0773 or MetaCyc_GI4W_385_MONOMER

34. dUTP nucleotidohydrolase, EC 3.6.1.19, 3.6.1.23
   H2O + dUTP(3-) <-> H(+) + diphosphate(3-) + dUMP  (intracellular)
   Genes: VC395_0500

35. 5,10-Methylenetetrahydrofolate:dUMP C-methyltransferase, EC 2.1.1.45
   (6R)-5,10-methylenetetrahydrofolate + dUMP <-> dTMP + dihydrofolate(2-)  (intracellular)
   Genes: VC395_0692 or MetaCyc_GI4W_314_MONOMER

36. ATP:dTMP phosphotransferase, EC 2.7.4.12, 2.7.4.9
   dTDP + ADP <-> dTMP + ATP  (intracellular)
   Genes: VC395_2131 or MetaCyc_GI4W_1687_MONOMER

37. Thymidylate 5'-phosphohydrolase, EC 3.1.3.35, 3.1.3.5
   H2O + dTMP <-> thymidine + phosphate  (intracellular)
   Genes: VC395_0548 or VC395_2093 or VC395_2288 or VC395_A0779

38. ATP:thymidine 5'-phosphotransferase, EC 2.7.1.21
   H(+) + dTMP + ADP <-> ATP + thymidine  (intracellular)
   Genes: VC395_1233 or MetaCyc_GI4W_830_MONOMER

39. UTP:RNA uridylyltransferase, EC 2.7.7.48, 2.7.7.52, 2.7.7.6
   diphosphate(3-) + A 3'-phosphopolynucleotide <-> UTP (3-) + A 3'-phosphopolynucleotide  (intracellular)
   Genes: VC395_0371 or VC395_0372 or VC395_2684 or VC395_2821

40. polyribonucleotide:phosphate uridylyltransferase, EC 2.7.7.8
   UDP + A 3'-phosphopolynucleotide <-> A 3'-phosphopolynucleotide + phosphate  (intracellular)
   Genes: VC395_0664

41. CTP:RNA cytidylyltransferase (DNA-directed), EC 2.7.7.48, 2.7.7.6
   A 3'-phosphopolynucleotide + CTP(3-) <-> diphosphate(3-) + A 3'-phosphopolynucleotide  (intracellular)
   Genes: VC395_0371 or VC395_0372 or VC395_2684 or VC395_2821

42. polyribonucleotide:phosphate cytidylyltransferase, EC 2.7.7.8
   CDP + A 3'-phosphopolynucleotide <-> A 3'-phosphopolynucleotide + phosphate  (intracellular)
   Genes: VC395_0664

43. Deoxycytidine triphosphate:DNA deoxynucleotidyltransferase (DNA-directed), EC 2.7.7.7
   diphosphate(3-) + DNA <-> dCTP(3-) + DNA  (intracellular)
   Genes: VC395_0072 or VC395_0167 or VC395_0343 or VC395_0673 or VC395_0968 or VC395_1068 or VC395_1409 or VC395_2130 or VC395_2349 or VC395_2361 or VC395_2616

44. dCTP:uridine 5'-phosphotransferase, EC 2.7.1.48
   2 H(+) + dCDP + UMP(2-) <-> uridine + dCTP(3-)  (intracellular)
   Genes: VC395_1052

45. 2'-Deoxyuridine 5'-triphosphate:oxydized-thioredoxin 2'-oxidoreductase, EC 1.17.4.2
   thioredoxin + CTP(3-) <-> thioredoxin disulfide + H2O + dCTP(3-)  (intracellular)
   Genes: VC395_A0812

46. ATP:dCDP phosphotransferase, EC 2.7.4.6
   H(+) + ATP + dCDP <-> dCTP(3-) + ADP  (intracellular)
   Genes: VC395_0773 or MetaCyc_GI4W_385_MONOMER

47. NADPH:oxidized-thioredoxin oxidoreductase, EC 1.6.4.5, 1.8.1.9
   H(+) + thioredoxin disulfide + NADPH <-> thioredoxin + NADP(+)  (intracellular)
   Genes: VC395_1301 or MetaCyc_GI4W_897_MONOMER

48. 2'-Deoxycytidine diphosphate:oxidized-thioredoxin 2'-oxidoreductase, EC 1.17.4.1
   thioredoxin + CDP <-> thioredoxin disulfide + H2O + dCDP  (intracellular)
   Genes: VC395_1374 or VC395_1375

49. ATP:dCMP phosphotransferase, EC 2.7.4.14, 2.7.4.25, 2.7.4.-
   dCDP + ADP <-> dCMP(2-) + ATP  (intracellular)
   Genes: VC395_2031 or MetaCyc_GI4W_1593_MONOMER

50. 2'-Deoxycytidine 5'-monophosphate phosphohydrolase, EC 3.1.3.-, 3.1.3.5
   H2O + dCMP(2-) <-> 2'-deoxycytidine + phosphate  (intracellular)
   Genes: VC395_0548 or VC395_2093 or VC395_2288 or VC395_A0779

51. dCDP nucleotidohydrolase, EC 3.6.1.12, 3.6.1.15, 3.6.1.19, 3.6.1.6, 3.6.1.9
   H2O + dCDP <-> H(+) + dCMP(2-) + phosphate  (intracellular)
   Genes: VC395_2031

52. dATP:uridine 5'-phosphotransferase, EC 2.7.1.48
   H(+) + dADP + UMP(2-) <-> dATP + uridine  (intracellular)
   Genes: VC395_1052

53. dGTP:uridine 5'-phosphotransferase, EC 2.7.1.48
   2 H(+) + dGDP + UMP(2-) <-> uridine + dGTP(3-)  (intracellular)
   Genes: VC395_1052

54. dTTP:uridine 5'-phosphotransferase, EC 2.7.1.48
   2 H(+) + dTDP + UMP(2-) <-> uridine + dTTP(3-)  (intracellular)
   Genes: VC395_1052

55. deoxythymidine triphosphate:DNA deoxynucleotidyltransferase (DNA-directed), EC 2.7.7.7
   diphosphate(3-) + DNA <-> dTTP(3-) + DNA  (intracellular)
   Genes: VC395_0072 or VC395_0167 or VC395_0343 or VC395_0673 or VC395_0968 or VC395_1068 or VC395_1409 or VC395_2130 or VC395_2349 or VC395_2361 or VC395_2616

56. ATP:dTDP phosphotransferase, EC 2.7.4.6
   H(+) + dTDP + ATP <-> dTTP(3-) + ADP  (intracellular)
   Genes: VC395_0773 or MetaCyc_GI4W_385_MONOMER

57. Uridine 5'-monophosphate phosphohydrolase, EC 3.1.3.1, 3.1.3.2, 3.1.3.25, 3.1.3.31, 3.1.3.5, 3.1.4.16
   H2O + UMP(2-) <-> uridine + phosphate  (intracellular)
   Genes: VC395_0548 or VC395_2093 or VC395_2288 or VC395_A0779

58. Uridine triphosphate pyrophosphohydrolase, EC 3.1.3.31, 3.1.4.1, 3.6.1.19, 3.6.1.23, 3.6.1.8, 3.6.1.9
   H(+) + diphosphate(3-) + UMP(2-) <-> UTP (3-) + H2O  (intracellular)
   Genes: VC395_2565 or VC395_0500

59. ATP:UDP phosphotransferase, EC 2.7.4.6
   H(+) + UDP + ATP <-> UTP (3-) + ADP  (intracellular)
   Genes: VC395_0773 or MetaCyc_GI4W_385_MONOMER

60. UTP:L-glutamine amido-ligase (ADP-forming), EC 6.3.4.2
   2 H(+) + CTP(3-) + ADP + L-glutamate + phosphate <-> UTP (3-) + H2O + ATP + L-glutamine zwitterion  (intracellular)
   Genes: VC395_2563 or MetaCyc_GI4W_2094_MONOMER

61. hydrogen-carbonate:L-glutamine amido-ligase (ADP-forming, carbamate-phosphorylating), EC 6.3.5.5
   H2O + 2 ATP + L-glutamine zwitterion + bicarbonate <-> 2 H(+) + carbamoyl phosphate(2-) + 2 ADP + L-glutamate + phosphate  (intracellular)
   Genes: VC395_2504 or VC395_2505 or MetaCyc_GI4W_2035_MONOMER or MetaCyc_GI4W_2036_MONOMER

62. carbamoyl-phosphate:L-aspartate carbamoyltransferase, EC 2.1.3.2
   H(+) + N-carbamoyl-L-aspartate(2-) + phosphate <-> carbamoyl phosphate(2-) + L-aspartate(1-)  (intracellular)
   Genes: VC395_2624 or VC395_2625 or MetaCyc_GI4W_2152_MONOMER or MetaCyc_GI4W_2153_MONOMER

63. UTP phosphohydrolase, EC 3.1.3.31, 3.1.3.8, 3.6.1.15, 3.6.1.28, 3.6.1.3, 3.6.1.39, 3.6.1.5, 3.6.1.6, 3.6.1.9, 3.6.3.44, 3.6.4.1, 3.6.4.12, 3.6.4.13, 3.6.4.2, 3.6.4.8, 3.6.4.9
   H(+) + H(+) + UDP + phosphate <-> UTP (3-) + H2O  (intracellular)

64. CTP diphosphohydrolase (diphosphate-forming), EC 3.6.1.-, 3.6.1.19, 3.6.1.8
   H2O + CTP(3-) <-> H(+) + diphosphate(3-) + CMP  (intracellular)
   Genes: VC395_2565

65. UDP-glucose glucophosphohydrolase, EC 3.6.1.45, 3.6.1.8, 3.6.1.9
   H2O + UDP-D-glucose(2-) <-> 2 H(+) + UMP(2-) + alpha-D-glucose 1-phosphate(2-)  (intracellular)
   Genes: VC395_2565

66. UDP phosphohydrolase, EC 3.1.3.31, 3.6.1.15, 3.6.1.22, 3.6.1.42, 3.6.1.5, 3.6.1.6, 3.6.1.9, 3.6.4.9
   UDP + H2O <-> H(+) + UMP(2-) + phosphate  (intracellular)

67. (S)-dihydroorotate:fumarate oxidoreductase, EC 1.3.98.1
   orotate + succinate(2-) <-> (S)-dihydroorotate + fumarate(2-)  (intracellular)
   Genes: VC395_1611 or MetaCyc_GI4W_1188_MONOMER

68. (S)-dihydroorotate amidohydrolase, EC 3.5.2.3
   H2O + (S)-dihydroorotate <-> H(+) + N-carbamoyl-L-aspartate(2-)  (intracellular)
   Genes: VC395_A0950 or MetaCyc_GI4W_3178_MONOMER

69. (S)-dihydroorotate:quinone oxidoreductase, EC 1.3.5.2
   orotate + a quinol <-> a quinone + (S)-dihydroorotate  (intracellular)
   Genes: VC395_1611

70. (S)-dihydroorotate:NAD+ oxidoreductase, EC 1.3.1.14, 1.3.3.2, 1.3.99.11
   H(+) + NADH(2-) + orotate <-> (S)-dihydroorotate + NAD(+)  (intracellular)
   Genes: VC395_1611

71. 2',3'-Cyclic UMP 3'-nucleotidohydrolase, EC 3.1.4.16
   H2O + 2',3'-cyclic UMP <-> H(+) + 3'-UMP  (intracellular)
   Genes: VC395_2531 or VC395_2674

72. 2',3'-Cyclic CMP 3'-nucleotidohydrolase, EC 3.1.4.16
   H2O + 2',3'-cyclic CMP <-> H(+) + 3'-CMP  (intracellular)
   Genes: VC395_2531 or VC395_2674

73. ATP:CDP phosphotransferase, EC 2.7.4.3, 2.7.4.6
   H(+) + CDP + ATP <-> CTP(3-) + ADP  (intracellular)
   Genes: VC395_0773

74. CTP phosphohydrolase, EC 3.1.3.2, 3.1.3.8, 3.1.4.16, 3.1.4.37, 3.6.1.15, 3.6.1.28, 3.6.1.3, 3.6.1.5, 3.6.1.6, 3.6.1.9, 3.6.3.44, 3.6.4.1, 3.6.4.12, 3.6.4.13, 3.6.4.2, 3.6.4.8, 3.6.4.9
   H2O + CTP(3-) <-> H(+) + CDP + phosphate  (intracellular)
   Genes: MetaCyc_GI4W_339_MONOMER

75. ATP:CMP phosphotransferase, EC 2.7.4.14, 2.7.4.25, 2.7.4.3
   CDP + ADP <-> ATP + CMP  (intracellular)
   Genes: VC395_2031 or MetaCyc_GI4W_1593_MONOMER

76. CDP phosphohydrolase, EC 3.1.3.2, 3.1.3.31, 3.1.4.16, 3.1.4.37, 3.6.1.15, 3.6.1.5, 3.6.1.6, 3.6.1.9, 3.6.4.9
   H2O + CDP <-> H(+) + CMP + phosphate  (intracellular)

Genes: VC395_1374, VC395_1375, MetaCyc_GI4W_964_MONOMER, MetaCyc_GI4W_965_MONOMER, VC395_2374, VC395_2031, MetaCyc_GI4W_1917_MONOMER, MetaCyc_GI4W_1593_MONOMER, VC395_2504, VC395_2505, MetaCyc_GI4W_2035_MONOMER, MetaCyc_GI4W_2036_MONOMER, VC395_2624, VC395_2625, MetaCyc_GI4W_2152_MONOMER, MetaCyc_GI4W_2153_MONOMER, VC395_A0950, MetaCyc_GI4W_3178_MONOMER, VC395_1611, MetaCyc_GI4W_1188_MONOMER, VC395_0243, MetaCyc_GI4W_2613_MONOMER, VC395_0664, VC395_0371, VC395_0372, VC395_2684, VC395_2821, VC395_0773, MetaCyc_GI4W_385_MONOMER, VC395_2563, MetaCyc_GI4W_2094_MONOMER, VC395_2341, MetaCyc_GI4W_1886_MONOMER, VC395_1052, MetaCyc_GI4W_650_MONOMER, VC395_0548, VC395_2093, VC395_2288, VC395_A0779, VC395_1048, VC395_A0127, MetaCyc_GI4W_646_MONOMER, MetaCyc_GI4W_2869_MONOMER, VC395_1350, MetaCyc_GI4W_942_MONOMER, VC395_1301, MetaCyc_GI4W_897_MONOMER, VC395_A0812, VC395_0072, VC395_0167, VC395_0343, VC395_0673, VC395_0968, VC395_1068, VC395_1409, VC395_2130, VC395_2349, VC395_2361, VC395_2616, VC395_A0864, MetaCyc_GI4W_3260_MONOMER, VC395_2131, VC395_1233, MetaCyc_GI4W_830_MONOMER, VC395_2462, VC395_A0047, VC395_2464, MetaCyc_GI4W_1996_MONOMER, VC395_0692, MetaCyc_GI4W_314_MONOMER, MetaCyc_GI4W_1687_MONOMER, VC395_2026, MetaCyc_GI4W_1588_MONOMER, VC395_2565, VC395_0500, VC395_2531, VC395_2674, MetaCyc_GI4W_339_MONOMER